# Cardiolipin Biosynthesis CL(22:5(4Z,7Z,10Z,13Z,16Z)/18:2(9Z,12Z)/14:0/18:0) (SMP0243231)

Organism: Homo sapiens
Category: Metabolite Pathway / Metabolic

## Summary
Cardiolipin (CL) is an important component of the inner mitochondrial membrane where it constitutes about 20% of the total lipid composition. It is essential for the optimal function of numerous enzymes that are involved in mitochondrial energy metabolism (Wikipedia). Cardiolipin biosynthesis occurs mainly in the mitochondria, but there also exists an alternative synthesis route for CDP-diacylglycerol that takes place in the endoplasmic reticulum. This second route may supplement this pathway. All membrane-localized enzymes are coloured dark green in the image. First, dihydroxyacetone phosphate (or glycerone phosphate) from glycolysis is used by the cytosolic enzyme glycerol-3-phosphate dehydrogenase [NAD(+)] to synthesize sn-glycerol 3-phosphate. Second, the mitochondrial outer membrane enzyme glycerol-3-phosphate acyltransferase esterifies an acyl-group to the sn-1 position of sn-glycerol 3-phosphate to form 1-acyl-sn-glycerol 3-phosphate (lysophosphatidic acid or LPA). Third, the enzyme 1-acyl-sn-glycerol-3-phosphate acyltransferase converts LPA into phosphatidic acid (PA or 1,2-diacyl-sn-glycerol 3-phosphate) by esterifying an acyl-group to the sn-2 position of the glycerol backbone. PA is then transferred to the inner mitochondrial membrane to continue cardiolipin synthesis. Fourth, magnesium-dependent phosphatidate cytidylyltransferase catalyzes the conversion of PA into CDP-diacylglycerol. Fifth, CDP-diacylglycerol--glycerol-3-phosphate 3-phosphatidyltransferase synthesizes phosphatidylglycerophosphate (PGP). Sixth, phosphatidylglycerophosphatase and protein-tyrosine phosphatase dephosphorylates PGP to form phosphatidylglycerol (PG). Last, cardiolipin synthase catalyzes the synthesis of cardiolipin by transferring a phosphatidyl group from a second CDP-diacylglycerol to PG. It requires a divalent metal cation cofactor.

## Proteins
Glycerol-3-phosphate dehydrogenase [NAD(+)], cytoplasmic (GPD1, P21695); 1-Acyl-sn-glycerol-3-phosphate acyltransferase epsilon (AGPAT5, Q9NUQ2); Phosphatidate cytidylyltransferase 2 (CDS2, O95674); CDP-diacylglycerol--glycerol-3-phosphate 3-phosphatidyltransferase, mitochondrial (PGS1, Q32NB8); Phosphatidylglycerophosphatase and protein-tyrosine phosphatase 1 (PTPMT1, Q8WUK0); Cardiolipin synthase (CRLS1, Q9UJA2); Glycerol-3-phosphate acyltransferase

## Genes in the diagram
GPAM

## Metabolites
CDP-DG(14:0/18:0); CDP-DG(22:5(4Z,7Z,10Z,13Z,16Z)/18:2(9Z,12Z)); Coenzyme A; Cytidine monophosphate; Cytidine triphosphate; Dihydroxyacetone phosphate; Glycerol 3-phosphate; Hydrogen Ion; Linoleoyl-CoA; LysoPA(22:5(4Z,7Z,10Z,13Z,16Z)/0:0); NAD; NADH; Osbondoyl-CoA; PA(22:5(4Z,7Z,10Z,13Z,16Z)/18:2(9Z,12Z)); PG(16:0/16:0); PGP(22:5(4Z,7Z,10Z,13Z,16Z)/18:2(9Z,12Z)); Phosphate; Pyrophosphate; Water

## Reactions among these elements
1. Dihydroxyacetone phosphate + NADH => Glycerol 3-phosphate + NAD; enzyme: Glycerol-3-phosphate dehydrogenase [NAD(+)], cytoplasmic (GPD1)
2. Osbondoyl-CoA + Glycerol 3-phosphate => Coenzyme A + LysoPA(22:5(4Z,7Z,10Z,13Z,16Z)/0:0); enzyme: Glycerol-3-phosphate acyltransferase (GPAM)
3. LysoPA(22:5(4Z,7Z,10Z,13Z,16Z)/0:0) + Linoleoyl-CoA => PA(22:5(4Z,7Z,10Z,13Z,16Z)/18:2(9Z,12Z)) + Coenzyme A; enzyme: 1-Acyl-sn-glycerol-3-phosphate acyltransferase epsilon (AGPAT5)
4. Cytidine triphosphate + PA(22:5(4Z,7Z,10Z,13Z,16Z)/18:2(9Z,12Z)) => Pyrophosphate + CDP-DG(22:5(4Z,7Z,10Z,13Z,16Z)/18:2(9Z,12Z)); enzyme: Phosphatidate cytidylyltransferase 2 (CDS2)
5. CDP-DG(22:5(4Z,7Z,10Z,13Z,16Z)/18:2(9Z,12Z)) + Glycerol 3-phosphate => PGP(22:5(4Z,7Z,10Z,13Z,16Z)/18:2(9Z,12Z)) + Cytidine monophosphate; enzyme: CDP-diacylglycerol--glycerol-3-phosphate 3-phosphatidyltransferase, mitochondrial (PGS1)

## References
PMID 16678169, PMID 21173190, PMID 22409430, PMID 18238778, PMID 24549054, PMID 7772607, PMID 14702039, PMID 17974005